Lipoic acid metabolism in Streptococcus suis (strain JS14)
Subsystem of Path2Models BMID000000142528, a genome-scale metabolic model of Streptococcus suis (strain JS14). It holds 2 reactions and 1 gene.
The model assigns no subsystems; reactions are grouped by the KEGG pathway of their KEGG reaction, so a group may be only a fragment of its pathway. Arrows are two-way because the pipeline did not curate directions.

1. R07771, EC 2.7.7.63
   AMP + a [lipoyl-carrier protein] N6-lipoyl-L-lysine <-> lipoyl-AMP(1-) + apoprotein  (intracellular)
   Genes: SSUJS14_1793

2. ATP:lipoate adenylyltransferase, EC 2.7.7.63
   H(+) + lipoate + ATP <-> diphosphate(3-) + lipoyl-AMP(1-)  (intracellular)
   Genes: SSUJS14_1793